EMBL GEMs Vibrio cholerae O1 biovar El Tor str N16961: 4 hydroxyphenylacetate catabolism
Organism: Vibrio cholerae O1 biovar El Tor str N16961
5 reactions and 3 genes.
The model file names no subsystems; reactions are grouped by the subsystem or pathway that their identifiers have in BiGG, VMH, KEGG or MetaCyc, so a group may be only a fragment of its pathway.

1. 4 hydroxyphenylacetate 3 monooxygenase FADH2 (4HOXPACMOF), EC 1.14.14.9
   FADH2 + O2 + 4-Hydroxyphenylacetate => FAD + H2O + 3-4-Dihydroxyphenylacetate  (cytosol)
   Genes: NP_230941.1

2. 3 4 dihydroxyphenylacetate 2 3 dioxygenase (DHPDO), EC 1.13.11.15
   O2 + 3-4-Dihydroxyphenylacetate => H+ + 2-Hydroxy-5-carboxymethylmuconate-Semialdehyde  (cytosol)

3. 4 carboxy 2 hydroxymuconate 6 semialdehyde dehydrogenase (CMCMSAD), EC 1.2.1.60
   H2O + NAD+ + 2-Hydroxy-5-carboxymethylmuconate-Semialdehyde => 2 H+ + NADH + 5-Carboxymethyl-2-hydroxymuconate  (cytosol)

4. 5 carboxymethyl 2 hydroxymuconate delta isomerase (CMHMI), EC 5.3.3.10
   5-Carboxymethyl-2-hydroxymuconate => 5-Carboxy-2-oxohept-3-enedioate  (cytosol)
   Genes: NP_232297.1

5. 5 carboxy 2 oxohept 3 enedioate decarboxylation (OPTCCL)
   H+ + 5-Carboxy-2-oxohept-3-enedioate => CO2 + 2-Hydroxyhepta-2-4-dienedioate  (cytosol)
   Genes: NP_233388.1